Cardiolipin Biosynthesis CL(18:2(9Z,12Z)/16:1(9Z)/22:5(4Z,7Z,10Z,13Z,16Z)/20:5(5Z,8Z,11Z,14Z,17Z)) (SMP0217178)

Organism: Homo sapiens
Category: Metabolite Pathway / Metabolic

Description:
Cardiolipin (CL) is an important component of the inner mitochondrial membrane where it constitutes about 20% of the total lipid composition. It is essential for the optimal function of numerous enzymes that are involved in mitochondrial energy metabolism (Wikipedia). Cardiolipin biosynthesis occurs mainly in the mitochondria, but there also exists an alternative synthesis route for CDP-diacylglycerol that takes place in the endoplasmic reticulum. This second route may supplement this pathway. All membrane-localized enzymes are coloured dark green in the image. First, dihydroxyacetone phosphate (or glycerone phosphate) from glycolysis is used by the cytosolic enzyme glycerol-3-phosphate dehydrogenase [NAD(+)] to synthesize sn-glycerol 3-phosphate. Second, the mitochondrial outer membrane enzyme glycerol-3-phosphate acyltransferase esterifies an acyl-group to the sn-1 position of sn-glycerol 3-phosphate to form 1-acyl-sn-glycerol 3-phosphate (lysophosphatidic acid or LPA). Third, the enzyme 1-acyl-sn-glycerol-3-phosphate acyltransferase converts LPA into phosphatidic acid (PA or 1,2-diacyl-sn-glycerol 3-phosphate) by esterifying an acyl-group to the sn-2 position of the glycerol backbone. PA is then transferred to the inner mitochondrial membrane to continue cardiolipin synthesis. Fourth, magnesium-dependent phosphatidate cytidylyltransferase catalyzes the conversion of PA into CDP-diacylglycerol. Fifth, CDP-diacylglycerol--glycerol-3-phosphate 3-phosphatidyltransferase synthesizes phosphatidylglycerophosphate (PGP). Sixth, phosphatidylglycerophosphatase and protein-tyrosine phosphatase dephosphorylates PGP to form phosphatidylglycerol (PG). Last, cardiolipin synthase catalyzes the synthesis of cardiolipin by transferring a phosphatidyl group from a second CDP-diacylglycerol to PG. It requires a divalent metal cation cofactor.

References:
PMID 16678169, PMID 21173190, PMID 22409430, PMID 18238778, PMID 24549054, PMID 7772607, PMID 14702039, PMID 17974005